A KEGG organism pathway
Organism: Bacteroides fragilis 638R (Prokaryotes > Bacteria > Bacteroidota > Bacteroides)
Genes are placed on KEGG's reference pathway by orthology. The organism may not use every step.

Reactions:
  D-Glucose => D-Glucose 6-phosphate. ATP + D-Glucose <=> ADP + D-Glucose 6-phosphate (R00299, EC 2.7.1.1, 2.7.1.2). Catalysed by hexokinase: BF638R_2514; glucokinase: glcK (BF638R_0558), BF638R_1750.

Compounds on the reference map, across all species:
L-Glutamate; UDP-glucose; D-Glucose; UDP-N-acetyl-alpha-D-glucosamine; D-Glucose 6-phosphate; Acyl-carrier protein; Tobramycin; Kanamycin B; Paromomycin; Gentamicin C1a; Neamine; Apramycin; Neomycin B; Paromamine; Ribostamycin; Kanamycin A; Kanamycin C; Gentamicin A; Gentamicin C2; 2-Deoxystreptamine; Gentamicin C1; UDP-3-ketoglucose; UDP-kanosamine; Neomycin C; 2-Deoxy-scyllo-inosose; 2-Deoxy-scyllo-inosamine; 3-Amino-2,3-dideoxy-scyllo-inosose; 2'-N-Acetylparomamine; 6'-Dehydro-6'-oxoparomamine; Xylostasin; Butirosin A; Butirosin B; 2'''-N-Acetyl-6'''-deamino-6'''-hydroxyneomycin C; 6'''-Deamino-6'''-hydroxyneomycin C; 6'''-Deamino-6'''-oxoneomycin C; Gentamicin A2; Gentamicin X2; Antibiotic G-418; Antibiotic JI-20A; Antibiotic JI-20B; Gentamicin C2b; Lividomycin A; Paromomycin II; Oxyapramycin; Nebramycin factor 4; Nebramycin 5'; 5-Ribosylparomamine; Lividomycin B; 5''-Phosphoribostamycin; gamma-L-Glutamyl-butirosin B; gamma-L-Glutamyl-[acp]; 4-Aminobutyryl-[acp]; 4-(gamma-L-Glutamylamino)butanoyl-[acp]; 4-(gamma-L-Glutamylamino)-(2S)-2-hydroxybutanoyl-[acp]; 2'-Deamino-2'-hydroxyneamine; 2'-Deamino-2'-hydroxy-6'-dehydroparomamine; 2'-Deamino-2'-hydroxyparomamine; 2'-Dehydrokanamycin A; Kanamycin X; 6''-O-Carbamoylkanamycin A; 3''-Oxoribostamycin; 6'-Oxokanamycin X; 6'-Oxokanamycin C; Kanamycin D; 3''-Deamino-3''-hydroxykanamycin B; Lividamine; 6'-Oxolividamine; 4'-Oxolividamine; 4'-Oxonebramine; Nebramine; 5''-Phosphoribosylparomamine; 2'''-N-Acetyl-6'''-deamino-6'''-hydroxyparomomycin II; 6'''-Deamino-6'''-hydroxyparomomycin II; 6'''-Deamino-6'''-oxoparomomycin II; 5'''-epi-Lividomycin B; 3''-Oxogentamicin A2; 3''-Amino-3''-deoxygentamicin A2; 6'-Oxogentamicin X2; 6'-Oxo-G418; Antibiotic JI-20Ba; Gentamicin C2a

The pathway described above: Neomycin, kanamycin and gentamicin biosynthesis - Bacteroides fragilis 638R
KEGG pathway bfg00524
Class: Metabolism > Biosynthesis of other secondary metabolites

Related pathways:
  Amino sugar and nucleotide sugar metabolism; Streptomycin biosynthesis
